SRR9275141.asm1 (Gibbons-Lab/2021_microbiome_course_data): Lipid Metabolism
Organism: an organism or community that the file does not name
7 reactions and 3 genes.
The model file names no subsystems; reactions are grouped by the subsystem or pathway that their identifiers have in BiGG, VMH, KEGG or MetaCyc, so a group may be only a fragment of its pathway.

1. Transport by Glut-5 Transporter into Extracellular Space (GLCRt1)
   D-Glucarate [extracellular space] ⇌ D-Glucarate [cytosol]

2. Glycerate kinase (GLYCK_1)
   ATP + (R)-Glycerate → 3-Phospho-D-glycerate + ADP + H+  (cytosol)
   Genes: k141_27_46

3. Glycerophosphodiester phosphodiesterase (Glycerophosphocholine) (GPDDA1_1)
   Sn-Glycero-3-phosphocholine + H2O → Choline + Glycerol 3-phosphate + H+  (extracellular space)
   Genes: k141_4_39

4. Glycerophosphodiester phosphodiesterase (Glycerophosphoethanolamine) (GPDDA2_1)
   Glycerophosphoglycerol + H2O → Glycerol 3-phosphate + Glycerol + H+  (extracellular space)
   Genes: k141_4_39

5. Glycerophosphodiester phosphodiesterase (Glycerophosphoserine) (GPDDA3_1)
   Glycerophosphoserine + H2O → Glycerol 3-phosphate + H+ + L-Serine  (extracellular space)
   Genes: k141_4_39

6. Glycerophosphodiester phosphodiesterase (Glycerophosphoglycerol) (GPDDA4_1)
   Glycerophosphoglycerol [extracellular space] + H2O [cytosol] → Glycerol 3-phosphate [cytosol] + Glycerol [cytosol] + H+ [cytosol]
   Genes: k141_4_39

7. NAD diphosphatase, peroxisomal (NADDPp_1)
   H2O + NAD+ ⇌ AMP + NMN + 2 H+  (cytosol)
   Genes: k141_15_76

Genes: k141_27_46, k141_4_39, k141_15_76